AGORA2 Enterococcus faecalis ERV93: Pyruvate metabolism
Organism: Enterococcus faecalis ERV93
26 reactions and 47 genes.

- Aminoacetaldehyde + Water + Nicotinamide adenine dinucleotide ⇌ Glycine + 2 proton + Nicotinamide adenine dinucleotide - reduced in the cytosol. aldehyde dehydrogenase (aminoacetaldehyde, nad[c]) (EC 1.2.1.3), encoded by WP_002383875.1 or WP_002357511.1.
- Acetate + ATP ⇌ Acetyl phosphate + ADP in the cytosol. acetate kinase (EC 2.7.2.1), encoded by HMPREF1343_RS08180 or WP_002357064.1.
- Acetyl-CoA + hydrogenphosphate ⇌ Acetyl phosphate + Coenzyme A in the cytosol. phosphotransacetylase (EC 2.3.1.8), encoded by HMPREF1343_RS14525 or WP_002355836.1.
- (R)-Acetoin ⇌ (S)-Acetoin in the cytosol. (R)-Acetoin racemase, encoded by WP_002354925.1 or HMPREF1343_RS15630.
- D-Glyceraldehyde + proton + Nicotinamide adenine dinucleotide - reduced ⇌ Glycerol + Nicotinamide adenine dinucleotide in the cytosol. alcohol dehydrogenase (glycerol) (EC 1.1.1.1), encoded by HMPREF1343_RS06520 or HMPREF1343_RS13930 or WP_002382342.1 or WP_002359028.1 or HMPREF1343_RS10660.
- butanol + Nicotinamide adenine dinucleotide ⇌ Butanal + proton + Nicotinamide adenine dinucleotide - reduced in the cytosol. alcohol dehydrogenase (butanol) (EC 1.1.1.-), encoded by (WP_010714991.1 or HMPREF1343_RS16295) and unknown gene.
- glycerone + Phosphoenolpyruvate → Dihydroxyacetone phosphate + Pyruvate in the cytosol. Dihydroxyacetone phosphotransferase (EC 2.7.1.121), encoded by HMPREF1343_RS07190 or HMPREF1343_RS07190 or HMPREF1343_RS07200 or HMPREF1343_RS07195.
- Dihydroxyacetone phosphate → methylglyoxal + hydrogenphosphate in the cytosol. Methylglyoxal Synthase (EC 4.2.3.3), encoded by WP_002355823.1 or HMPREF1343_RS06715.
- Reduced glutathione + methylglyoxal → (R)-S-lactoylglutathionate(1-) in the cytosol. Lactoylglutathione Lyase (EC 4.4.1.5), encoded by WP_002358003.1 or HMPREF1343_RS12865.
- Water + (R)-S-lactoylglutathionate(1-) → Reduced glutathione + proton + D-lactate in the cytosol. Hydroxyacylglutathione Hydrolase (EC 3.1.2.6), encoded by HMPREF1343_RS12535.
- 2 Ferricytochrome c + D-lactate → 2 Ferrocytochrome C + 2 proton + Pyruvate in the cytosol. D-Lactate dehydrogenase irreversible (EC 1.1.2.4, 1.1.2.5), encoded by HMPREF1343_RS18410.
- Carbon dioxide + Pyruvate ⇌ enol-Oxaloacetate + proton in the cytosol. 2-Hydroxyethylenedicarboxylate carboxy-lyase (pyruvate-forming), encoded by WP_002355939.1.
- 2-Oxobutanoate + proton + Pyruvate → (S)-2-Aceto-2-hydroxybutanoate + Carbon dioxide in the cytosol. 2-aceto-2-hydroxybutanoate synthase (EC 2.2.1.6), encoded by WP_002357923.1.
- D-lactate + Nicotinamide adenine dinucleotide ⇌ proton + Nicotinamide adenine dinucleotide - reduced + Pyruvate in the cytosol. D-Lactate Dehydrogenase (EC 1.1.1.28), encoded by HMPREF1343_RS18410 or HMPREF1343_RS18410.
- Coenzyme A + Pyruvate → Acetyl-CoA + Formate in the cytosol. pyruvate formate lyase (EC 2.3.1.54), encoded by HMPREF1343_RS10760 or HMPREF1343_RS10765.
- Acetaldehyde + Coenzyme A + Nicotinamide adenine dinucleotide ⇌ Acetyl-CoA + proton + Nicotinamide adenine dinucleotide - reduced in the cytosol. acetaldehyde dehydrogenase (acetylating) (EC 1.2.1.10), encoded by HMPREF1343_RS10705 or HMPREF1343_RS06520.
- Acetyl-CoA + Carboxybiotin-carboxyl-carrier protein → Holocarboxylase (biotin covalent bound to Lys residue of apoC) + Malonyl-CoA in the cytosol. Acetyl-CoA:carbon-dioxide ligase (ADP-forming) (EC 6.4.1.2), encoded by HMPREF1343_RS19320 and HMPREF1343_RS19325.
- Acetyl-CoA + Carbon dioxide + Reduced ferredoxin ⇌ Coenzyme A + Oxidized ferredoxin + proton + Pyruvate in the cytosol. Pyruvate-flavodoxin oxidoreductase (EC 1.2.7.-) (EC 1.2.7.1), encoded by HMPREF1343_RS08475 or HMPREF1343_RS11935.
- D-lactate + Ubiquinone-8 → Pyruvate + Ubiquinol-8 in the cytosol. D-lactate dehydrogenase (EC 1.1.2.4), encoded by HMPREF1343_RS18410.
- Water + (S)-lactaldehyde + Nicotinamide adenine dinucleotide → 2 proton + L-lactate + Nicotinamide adenine dinucleotide - reduced in the cytosol. Lactaldehyde Dehydrogenase (EC 1.2.1.22), encoded by HMPREF1343_RS16015.
- L-lactate → Acetaldehyde + Formate in the cytosol. S lactate acetaldehyde lyase formate forming, encoded by HMPREF1343_RS16365.
- 2 Ferricytochrome c + L-lactate → 2 Ferrocytochrome C + 2 proton + Pyruvate in the cytosol. L-Lactate dehydrogenase, irreversible, encoded by WP_002356251.1 or HMPREF1343_RS16010 or WP_002355458.1 or HMPREF1343_RS05145.
- L-lactate + Ubiquinone-8 → Pyruvate + Ubiquinol-8 in the cytosol. L-Lactate dehydrogenase (ubiquinone) (EC 1.1.2.3), encoded by WP_002355458.1 or HMPREF1343_RS05145 or WP_002356251.1 or HMPREF1343_RS16010.
- L-lactate + Menaquinone 8 → Menaquinol 8 + Pyruvate in the cytosol. L-Lactate dehydrogenase (menaquinone) (EC 1.1.2.3), encoded by WP_002356251.1 or HMPREF1343_RS16010 or HMPREF1343_RS05145 or WP_002355458.1.
- L-malate + Nicotinamide adenine dinucleotide phosphate → Carbon dioxide + Nicotinamide adenine dinucleotide phosphate - reduced + Pyruvate in the cytosol. Malic Enzyme (NADP) (EC 1.1.1.40), encoded by HMPREF1343_RS09035.
- Acetate + Diphosphate → Acetyl phosphate + hydrogenphosphate in the cytosol. Pyrophosphate:acetate phosphotransferase, encoded by WP_002383452.1 or HMPREF1343_RS16460 or HMPREF1343_RS14425 or WP_002382667.1 or HMPREF1343_RS17575 or WP_002366182.1 or HMPREF1343_RS11855.

Genes: WP_002355939.1, WP_002383875.1, WP_002357511.1, HMPREF1343_RS10705, HMPREF1343_RS06520, HMPREF1343_RS19320, HMPREF1343_RS19325, WP_002357923.1, HMPREF1343_RS08180, WP_002357064.1, WP_002354925.1, HMPREF1343_RS15630, HMPREF1343_RS13930, WP_002382342.1, WP_002359028.1, HMPREF1343_RS10660, WP_010714991.1, HMPREF1343_RS16295, HMPREF1343_RS07190, HMPREF1343_RS07200, HMPREF1343_RS07195, HMPREF1343_RS18410, HMPREF1343_RS12535, HMPREF1343_RS16365, HMPREF1343_RS16015, WP_002358003.1, HMPREF1343_RS12865, WP_002356251.1, HMPREF1343_RS16010, WP_002355458.1, HMPREF1343_RS05145, HMPREF1343_RS09035, WP_002355823.1, HMPREF1343_RS06715, HMPREF1343_RS10760, HMPREF1343_RS10765, HMPREF1343_RS08475, HMPREF1343_RS11935, WP_002383452.1, HMPREF1343_RS16460, HMPREF1343_RS14425, WP_002382667.1, HMPREF1343_RS17575, WP_002366182.1, HMPREF1343_RS11855, HMPREF1343_RS14525, WP_002355836.1